Transport, Inner Membrane in an organism or community that the file does not name (part 2 of 2)
Subsystem of SRR9206507.asm1 (Gibbons-Lab/2021_microbiome_course_data), a genome-scale metabolic model of an organism or community that the file does not name. It holds 226 reactions and 84 genes.
The model file names no subsystems; reactions are grouped by the subsystem or pathway that their identifiers have in BiGG, VMH, KEGG or MetaCyc, so a group may be only a fragment of its pathway.

123. Nitrate transport in via proton symport (periplasm) (NO3t2pp)
   H+ [periplasm] + Nitrate [periplasm] -> H+ [cytosol] + Nitrate [cytosol]
   Genes: k141_12_50

124. Phosphatidate transport via ABC system (n-C12:0, periplasm) (PA120abcpp)
   ATP [cytosol] + H2O [cytosol] + 1,2-didodecanoyl-sn-glycerol 3-phosphate [cytosol] -> ADP [cytosol] + H+ [cytosol] + 1,2-didodecanoyl-sn-glycerol 3-phosphate [periplasm] + Phosphate [cytosol]
   Genes: k141_59_45

125. Phosphatidate transport via ABC system (n-C14:0, periplasm) (PA140abcpp)
   ATP [cytosol] + H2O [cytosol] + 1,2-ditetradecanoyl-sn-glycerol 3-phosphate [cytosol] -> ADP [cytosol] + H+ [cytosol] + 1,2-ditetradecanoyl-sn-glycerol 3-phosphate [periplasm] + Phosphate [cytosol]
   Genes: k141_59_45

126. Phosphatidate transport via ABC system (n-C14:1, periplasm) (PA141abcpp)
   ATP [cytosol] + H2O [cytosol] + 1,2-ditetradec-7-enoyl-sn-glycerol 3-phosphate [cytosol] -> ADP [cytosol] + H+ [cytosol] + 1,2-ditetradec-7-enoyl-sn-glycerol 3-phosphate [periplasm] + Phosphate [cytosol]
   Genes: k141_59_45

127. Phosphatidate transport via ABC system (n-C16:0, periplasm) (PA160abcpp)
   ATP [cytosol] + H2O [cytosol] + 1,2-dihexadecanoyl-sn-glycerol 3-phosphate [cytosol] -> ADP [cytosol] + H+ [cytosol] + 1,2-dihexadecanoyl-sn-glycerol 3-phosphate [periplasm] + Phosphate [cytosol]
   Genes: k141_59_45

128. Phosphatidate transport via ABC system (n-C16:1, periplasm) (PA161abcpp)
   ATP [cytosol] + H2O [cytosol] + 1,2-dihexadec-9-enoyl-sn-glycerol 3-phosphate [cytosol] -> ADP [cytosol] + H+ [cytosol] + 1,2-dihexadec-9-enoyl-sn-glycerol 3-phosphate [periplasm] + Phosphate [cytosol]
   Genes: k141_59_45

129. Phosphatidate transport via ABC system (n-C18:0, periplasm) (PA180abcpp)
   ATP [cytosol] + H2O [cytosol] + 1,2-dioctadecanoyl-sn-glycerol 3-phosphate [cytosol] -> ADP [cytosol] + H+ [cytosol] + 1,2-dioctadecanoyl-sn-glycerol 3-phosphate [periplasm] + Phosphate [cytosol]
   Genes: k141_59_45

130. Phosphatidate transport via ABC system (n-C18:1, periplasm) (PA181abcpp)
   ATP [cytosol] + H2O [cytosol] + 1,2-dioctadec-11-enoyl-sn-glycerol 3-phosphate [cytosol] -> ADP [cytosol] + H+ [cytosol] + 1,2-dioctadec-11-enoyl-sn-glycerol 3-phosphate [periplasm] + Phosphate [cytosol]
   Genes: k141_59_45

131. Phosphatidylethanolamine transport via ABC system (n-C12:0, periplasm) (PE120abcpp)
   ATP [cytosol] + H2O [cytosol] + Phosphatidylethanolamine (didodecanoyl, n-C12:0) [cytosol] -> ADP [cytosol] + H+ [cytosol] + Phosphatidylethanolamine (didodecanoyl, n-C12:0) [periplasm] + Phosphate [cytosol]
   Genes: k141_59_45

132. Phosphatidylethanolamine transport via ABC system (n-C14:0, periplasm) (PE140abcpp)
   ATP [cytosol] + H2O [cytosol] + Phosphatidylethanolamine (ditetradecanoyl, n-C14:0) [cytosol] -> ADP [cytosol] + H+ [cytosol] + Phosphatidylethanolamine (ditetradecanoyl, n-C14:0) [periplasm] + Phosphate [cytosol]
   Genes: k141_59_45

133. Phosphatidylethanolamine transport via ABC system (n-C14:1, periplasm) (PE141abcpp)
   ATP [cytosol] + H2O [cytosol] + Phosphatidylethanolamine (ditetradec-7-enoyl, n-C14:1) [cytosol] -> ADP [cytosol] + H+ [cytosol] + Phosphatidylethanolamine (ditetradec-7-enoyl, n-C14:1) [periplasm] + Phosphate [cytosol]
   Genes: k141_59_45

134. Phosphatidylethanolamine transport via ABC system (n-C16:1, periplasm) (PE161abcpp)
   ATP [cytosol] + H2O [cytosol] + Phosphatidylethanolamine (dihexadec-9enoyl, n-C16:1) [cytosol] -> ADP [cytosol] + H+ [cytosol] + Phosphatidylethanolamine (dihexadec-9enoyl, n-C16:1) [periplasm] + Phosphate [cytosol]
   Genes: k141_59_45

135. Phosphatidylethanolamine transport via ABC system (n-C18:0, periplasm) (PE180abcpp)
   ATP [cytosol] + H2O [cytosol] + Phosphatidylethanolamine (dioctadecanoyl, n-C18:0) [cytosol] -> ADP [cytosol] + H+ [cytosol] + Phosphatidylethanolamine (dioctadecanoyl, n-C18:0) [periplasm] + Phosphate [cytosol]
   Genes: k141_59_45

136. Phosphatidylethanolamine transport via ABC system (n-C18:1, periplasm) (PE181abcpp)
   ATP [cytosol] + H2O [cytosol] + Phosphatidylethanolamine (dioctadec-11-enoyl, n-C18:1) [cytosol] -> ADP [cytosol] + H+ [cytosol] + Phosphatidylethanolamine (dioctadec-11-enoyl, n-C18:1) [periplasm] + Phosphate [cytosol]
   Genes: k141_59_45

137. Phosphatidylglycerol transport via ABC system (n-C12:0, periplasm) (PG120abcpp)
   ATP [cytosol] + H2O [cytosol] + Phosphatidylglycerol (didodecanoyl, n-C12:0) [cytosol] -> ADP [cytosol] + H+ [cytosol] + Phosphatidylglycerol (didodecanoyl, n-C12:0) [periplasm] + Phosphate [cytosol]
   Genes: k141_59_45

138. Phosphatidylglycerol transport via ABC system (n-C14:0, periplasm) (PG140abcpp)
   ATP [cytosol] + H2O [cytosol] + Phosphatidylglycerol (ditetradecanoyl, n-C14:0) [cytosol] -> ADP [cytosol] + H+ [cytosol] + Phosphatidylglycerol (ditetradecanoyl, n-C14:0) [periplasm] + Phosphate [cytosol]
   Genes: k141_59_45

139. Phosphatidylglycerol transport via ABC system (n-C14:1, periplasm) (PG141abcpp)
   ATP [cytosol] + H2O [cytosol] + Phosphatidylglycerol (ditetradec-7-enoyl, n-C14:1) [cytosol] -> ADP [cytosol] + H+ [cytosol] + Phosphatidylglycerol (ditetradec-7-enoyl, n-C14:1) [periplasm] + Phosphate [cytosol]
   Genes: k141_59_45

140. Phosphatidylglycerol transport via ABC system (n-C16:0, periplasm) (PG160abcpp)
   ATP [cytosol] + H2O [cytosol] + Phosphatidylglycerol (dihexadecanoyl, n-C16:0) [cytosol] -> ADP [cytosol] + H+ [cytosol] + Phosphatidylglycerol (dihexadecanoyl, n-C16:0) [periplasm] + Phosphate [cytosol]
   Genes: k141_59_45

141. Phosphatidylglycerol transport via ABC system (n-C16:1, periplasm) (PG161abcpp)
   ATP [cytosol] + H2O [cytosol] + Phosphatidylglycerol (dihexadec-9-enoyl, n-C16:1) [cytosol] -> ADP [cytosol] + H+ [cytosol] + Phosphatidylglycerol (dihexadec-9-enoyl, n-C16:1) [periplasm] + Phosphate [cytosol]
   Genes: k141_59_45

142. Phosphatidylglycerol transport via ABC system (n-C18:0, periplasm) (PG180abcpp)
   ATP [cytosol] + H2O [cytosol] + Phosphatidylglycerol (dioctadecanoyl, n-C18:0) [cytosol] -> ADP [cytosol] + H+ [cytosol] + Phosphatidylglycerol (dioctadecanoyl, n-C18:0) [periplasm] + Phosphate [cytosol]
   Genes: k141_59_45

143. Phosphatidylglycerol transport via ABC system (n-C18:1, periplasm) (PG181abcpp)
   ATP [cytosol] + H2O [cytosol] + Phosphatidylglycerol (dioctadec-11-enoyl, n-C18:1) [cytosol] -> ADP [cytosol] + H+ [cytosol] + Phosphatidylglycerol (dioctadec-11-enoyl, n-C18:1) [periplasm] + Phosphate [cytosol]
   Genes: k141_59_45

144. Phosphatidylglycerophosphate transport via ABC system (n-C12:0, periplasm) (PGP120abcpp)
   ATP [cytosol] + H2O [cytosol] + Phosphatidylglycerophosphate (didodecanoyl, n-C12:0) [cytosol] -> ADP [cytosol] + H+ [cytosol] + Phosphatidylglycerophosphate (didodecanoyl, n-C12:0) [periplasm] + Phosphate [cytosol]
   Genes: k141_59_45

145. Phosphatidylglycerophosphate transport via ABC system (n-C14:0, periplasm) (PGP140abcpp)
   ATP [cytosol] + H2O [cytosol] + Phosphatidylglycerophosphate (ditetradecanoyl, n-C14:0) [cytosol] -> ADP [cytosol] + H+ [cytosol] + Phosphatidylglycerophosphate (ditetradecanoyl, n-C14:0) [periplasm] + Phosphate [cytosol]
   Genes: k141_59_45

146. Phosphatidylglycerophosphate transport via ABC system (n-C14:1, periplasm) (PGP141abcpp)
   ATP [cytosol] + H2O [cytosol] + Phosphatidylglycerophosphate (ditetradec-7-enoyl, n-C14:1) [cytosol] -> ADP [cytosol] + H+ [cytosol] + Phosphatidylglycerophosphate (ditetradec-7-enoyl, n-C14:1) [periplasm] + Phosphate [cytosol]
   Genes: k141_59_45

147. Phosphatidylglycerophosphate transport via ABC system (n-C16:0, periplasm) (PGP160abcpp)
   ATP [cytosol] + H2O [cytosol] + Phosphatidylglycerophosphate (dihexadecanoyl, n-C16:0) [cytosol] -> ADP [cytosol] + H+ [cytosol] + Phosphatidylglycerophosphate (dihexadecanoyl, n-C16:0) [periplasm] + Phosphate [cytosol]
   Genes: k141_59_45

148. Phosphatidylglycerophosphate transport via ABC system (n-C16:1, periplasm) (PGP161abcpp)
   ATP [cytosol] + H2O [cytosol] + Phosphatidylglycerophosphate (dihexadec-9-enoyl, n-C16:1) [cytosol] -> ADP [cytosol] + H+ [cytosol] + Phosphatidylglycerophosphate (dihexadec-9-enoyl, n-C16:1) [periplasm] + Phosphate [cytosol]
   Genes: k141_59_45

149. Phosphatidylglycerophosphate transport via ABC system (n-C18:0, periplasm) (PGP180abcpp)
   ATP [cytosol] + H2O [cytosol] + Phosphatidylglycerophosphate (dioctadecanoyl, n-C18:0) [cytosol] -> ADP [cytosol] + H+ [cytosol] + Phosphatidylglycerophosphate (dioctadecanoyl, n-C18:0) [periplasm] + Phosphate [cytosol]
   Genes: k141_59_45

150. Phosphatidylglycerophosphate transport via ABC system (n-C18:1, periplasm) (PGP181abcpp)
   ATP [cytosol] + H2O [cytosol] + Phosphatidylglycerophosphate (dioctadec-11-enoyl, n-C18:1) [cytosol] -> ADP [cytosol] + H+ [cytosol] + Phosphatidylglycerophosphate (dioctadec-11-enoyl, n-C18:1) [periplasm] + Phosphate [cytosol]
   Genes: k141_59_45

151. Phosphate transport in via three Na+ symporter (periplasm) (PIt7ipp)
   3 Sodium [periplasm] + Phosphate [periplasm] -> 3 Sodium [cytosol] + Phosphate [cytosol]
   Genes: k141_64_87

152. Inorganic diphosphatase (one proton translocation) (periplasm) (PPA_1pp), EC 3.6.1.1
   H2O [cytosol] + Diphosphate [cytosol] -> H+ [periplasm] + 2 Phosphate [cytosol]
   Genes: k141_59_75

153. L-Prolinylglycine (Pro-Gly) transport via ABC system (periplasm) (PROGLYabcpp)
   ATP [cytosol] + H2O [cytosol] + L-Prolinylglycine [periplasm] -> ADP [cytosol] + H+ [cytosol] + Phosphate [cytosol] + L-Prolinylglycine [cytosol]
   Genes: k141_70_21

154. L-proline transport via ABC system (periplasm) (PROabcpp)
   ATP [cytosol] + H2O [cytosol] + L-Proline [periplasm] -> ADP [cytosol] + H+ [cytosol] + Phosphate [cytosol] + L-Proline [cytosol]
   Genes: k141_13_136 or k141_36_85 or k141_64_61 or (k141_36_85 and k141_36_86)

155. Putrescine transport via ABC system (periplasm) (PTRCabcpp), EC 3.6.3.31
   ATP [cytosol] + H2O [cytosol] + Putrescine [periplasm] -> ADP [cytosol] + H+ [cytosol] + Phosphate [cytosol] + Putrescine [cytosol]
   Genes: k141_53_11 or k141_53_13 or (k141_53_11 and k141_53_12) or (k141_53_11 and k141_53_13) or (k141_53_13 and k141_7_59) or (k141_53_11 and k141_53_12 and k141_53_13) or (k141_53_12 and k141_53_13 and k141_59_69) or (k141_53_12 and k141_53_13 and k141_7_59)

156. P methyltoluene passive diffusion (P_XYLtpp)
   P-methyltoluene [periplasm] -> P-methyltoluene [cytosol]

157. R 3 Hydroxy acid transport diffusion C50   periplasm (RHA50tpp)
   3 Hydroxypentanoic acid [periplasm] <-> 3 Hydroxypentanoic acid [cytosol]

158. R 3 Hydroxy acid transport diffusion C70   periplasm (RHA70tpp)
   3 hydroxyheptanoic acid [periplasm] <-> 3 hydroxyheptanoic acid [cytosol]

159. R 3 Hydroxyphenyl acid transport diffusion C100   periplasm (RHAP100tpp)
   3 Hydroxy 10 phenyldecanoic acid [periplasm] <-> 3 Hydroxy 10 phenyldecanoic acid [cytosol]

160. R 3 Hydroxyphenyl acid transport diffusion C50   periplasm (RHAP50tpp)
   3 Hydroxy 5 phenylpentanoic acic [periplasm] <-> 3 Hydroxy 5 phenylpentanoic acic [cytosol]

161. R 3 Hydroxyphenyl acid transport diffusion C60   periplasm (RHAP60tpp)
   3 Hydroxy 6 phenylhexanoic acid [periplasm] <-> 3 Hydroxy 6 phenylhexanoic acid [cytosol]

162. R 3 Hydroxyphenyl acid transport diffusion C70   periplasm (RHAP70tpp)
   3 Hydroxy 7 phenylheptanoic acid [periplasm] <-> 3 Hydroxy 7 phenylheptanoic acid [cytosol]

163. R 3 Hydroxyphenyl acid transport diffusion C80   periplasm (RHAP80tpp)
   3 Hydroxy 8 phenyloctanoic acid [periplasm] <-> 3 Hydroxy 8 phenyloctanoic acid [cytosol]

164. R 3 Hydroxyphenyl acid transport diffusion C90   periplasm (RHAP90tpp)
   3 Hydroxy 9 phenylnonanoic acid [periplasm] <-> 3 Hydroxy 9 phenylnonanoic acid [cytosol]

165. D-ribose transport via ABC system (periplasm) (RIBabcpp), EC 3.6.3.17
   ATP [cytosol] + H2O [cytosol] + D-Ribose [periplasm] -> ADP [cytosol] + H+ [cytosol] + Phosphate [cytosol] + D-Ribose [cytosol]
   Genes: k141_31_93 or k141_53_158

166. L-rhamnose transport via proton symport (periplasm) (RMNtpp)
   H+ [periplasm] + L-Rhamnose [periplasm] -> H+ [cytosol] + L-Rhamnose [cytosol]
   Genes: k141_74_57

167. Salmochelin S4 transport via ABC system periplasm (SALCHS4abcpp)
   ATP [cytosol] + H2O [cytosol] + Salmochelin-S4 [cytosol] -> ADP [cytosol] + H+ [cytosol] + Phosphate [cytosol] + Salmochelin-S4 [periplasm]
   Genes: k141_59_45

168. Sulfite transport via ABC system (periplasm) (SO3abcpp)
   ATP [cytosol] + H2O [cytosol] + Sulfite [periplasm] -> ADP [cytosol] + H+ [cytosol] + Phosphate [cytosol] + Sulfite [cytosol]
   Genes: k141_12_303 or k141_7_59

169. Sulfate transport via sodium symport (SO4t4pp_1)
   Sodium [periplasm] + Sulfate [periplasm] -> Sodium [cytosol] + Sulfate [cytosol]
   Genes: k141_53_93

170. Sucrose transport via PEP:Pyr  (periplasm) (SUCptspp)
   Phosphoenolpyruvate [cytosol] + Sucrose [periplasm] -> Pyruvate [cytosol] + Sucrose 6-phosphate [cytosol]
   Genes: k141_53_255

171. D-tartrate transport via proton symport (3 H) (periplasm) (TARTt2_3pp)
   3 H+ [periplasm] + D-tartrate [periplasm] -> 3 H+ [cytosol] + D-tartrate [cytosol]
   Genes: k141_1_379

172. Thymidine transport in via proton symport (periplasm) (THMDt2pp)
   H+ [periplasm] + Thymidine [periplasm] -> H+ [cytosol] + Thymidine [cytosol]
   Genes: k141_48_7

173. L-threonine transport via ABC system (periplasm) (THRabcpp)
   ATP [cytosol] + H2O [cytosol] + L-Threonine [periplasm] -> ADP [cytosol] + H+ [cytosol] + Phosphate [cytosol] + L-Threonine [cytosol]
   Genes: k141_12_305 or (k141_12_305 and k141_53_158)

174. Trinitrotoluene transport via diffusion  periplasm to cytosol  irreversible (TNTtpp)
   2 4 6 Trinitrotoluene [periplasm] -> 2 4 6 Trinitrotoluene [cytosol]

175. Toluene transport via diffusion (TOLtpp)
   Toluene [periplasm] -> Toluene [cytosol]

176. Trehalose transport via PEP:Pyr PTS (periplasm) (TREptspp), EC 2.7.1.69
   Phosphoenolpyruvate [cytosol] + Trehalose [periplasm] -> Pyruvate [cytosol] + Alpha,alpha'-Trehalose 6-phosphate [cytosol]
   Genes: k141_53_255

177. Tetracycline transport (TTRCYCt2pp)
   H+ [periplasm] + Tetracycline [periplasm] -> H+ [cytosol] + Tetracycline [cytosol]

178. Uracil transport in via proton symport (periplasm) (URAt2pp)
   H+ [periplasm] + Uracil [periplasm] -> H+ [cytosol] + Uracil [cytosol]
   Genes: k141_19_70 or k141_53_285

179. Urea transport via facilitate diffusion (periplasm) (UREAtpp)
   Urea [periplasm] <-> Urea [cytosol]
   Genes: k141_2_58

180. Uridine transport in via proton symport (periplasm) (URIt2pp)
   H+ [periplasm] + Uridine [periplasm] -> H+ [cytosol] + Uridine [cytosol]
   Genes: k141_48_7

181. L-valine transport via ABC system (periplasm) (VALabcpp)
   ATP [cytosol] + H2O [cytosol] + L-Valine [periplasm] -> ADP [cytosol] + H+ [cytosol] + Phosphate [cytosol] + L-Valine [cytosol]
   Genes: k141_12_305 or k141_64_61 or k141_73_82 or (k141_12_305 and k141_13_136) or (k141_12_305 and k141_53_158)

182. Xanthine transport in via proton symport (periplasm) (XANt2pp)
   H+ [periplasm] + Xanthine [periplasm] -> H+ [cytosol] + Xanthine [cytosol]
   Genes: k141_19_70 or k141_53_285

183. Xanthosine transport via proton symport (periplasm) (XTSNt2rpp)
   H+ [periplasm] + Xanthosine [periplasm] -> H+ [cytosol] + Xanthosine [cytosol]
   Genes: k141_48_7

184. D-xylose transport in via proton symport (periplasm) (XYLt2pp)
   H+ [periplasm] + D-Xylose [periplasm] -> H+ [cytosol] + D-Xylose [cytosol]
   Genes: k141_1_132 or k141_63_111 or k141_70_144

185. 4-hydroxybenzoate transport out via antiporter (4HBZt3pp)
   4-Hydroxybenzoate [cytosol] + H+ [periplasm] -> 4-Hydroxybenzoate [periplasm] + H+ [cytosol]
   Genes: k141_1_339

186. UHBZ1t LPAREN pp RPAREN (UHBZ1t_pp)
   4-Hydroxybenzoate [periplasm] + H+ [periplasm] -> 4-Hydroxybenzoate [cytosol] + H+ [cytosol]

187. Autoinducer-2 ABC transporter (AI2abcpp)
   ATP [cytosol] + H2O [cytosol] + (2R,4S)-2-methyl-2,3,3,4-tetrahydroxytetrahydrofuran [periplasm] -> ADP [cytosol] + H+ [cytosol] + (2R,4S)-2-methyl-2,3,3,4-tetrahydroxytetrahydrofuran [cytosol] + Phosphate [cytosol]
   Genes: k141_53_158

188. Quorum signal AI-2 exporter (AI2tpp)
   (2R,4S)-2-methyl-2,3,3,4-tetrahydroxytetrahydrofuran [cytosol] -> (2R,4S)-2-methyl-2,3,3,4-tetrahydroxytetrahydrofuran [periplasm]

189. L-arabinose transport via proton symport (periplasm) (ARBt2rpp)
   L-Arabinose [periplasm] + H+ [periplasm] -> L-Arabinose [cytosol] + H+ [cytosol]
   Genes: k141_13_99 or k141_63_111

190. L-arabinose transport via proton antiport (periplasm) (ARBt3ipp)
   L-Arabinose [cytosol] + H+ [periplasm] -> L-Arabinose [periplasm] + H+ [cytosol]
   Genes: k141_64_131

191. Arsenate reversible transport via symport (periplasm) (ASO4rt2rpp)
   Arsenate [periplasm] + H+ [periplasm] -> Arsenate [cytosol] + H+ [cytosol]
   Genes: k141_29_46

192. Arsenate transporter via sodium antiport (periplasm) (ASO4t4pp)
   Arsenate [cytosol] + Sodium [periplasm] -> Arsenate [periplasm] + Sodium [cytosol]

193. Lysine/Cadaverine antiporter (periplasm) (CADVtpp)
   1,5-Diaminopentane [cytosol] + H+ [periplasm] + L-Lysine [periplasm] -> 1,5-Diaminopentane [periplasm] + H+ [cytosol] + L-Lysine [cytosol]

194. L-lysine transport out via proton antiport (cytoplasm to periplasm) (LYSt3pp)
   H+ [periplasm] + L-Lysine [cytosol] -> H+ [cytosol] + L-Lysine [periplasm]
   Genes: k141_53_330

195. Cadmium (Cd+2) transport out via proton antiport (periplasm) (CD2t4pp)
   Cadmium [cytosol] + H+ [periplasm] + Potassium [periplasm] -> Cadmium [periplasm] + H+ [cytosol] + Potassium [cytosol]
   Genes: k141_12_155 or (k141_31_95 and k141_53_279)

196. Ammonium transport out via K+ antiport (periplasm) (NH4t4pp)
   Potassium [cytosol] + Ammonium [periplasm] -> Potassium [periplasm] + Ammonium [cytosol]
   Genes: k141_53_100

197. Cobalt transport out via proton antiporter (periplasm) (COBALTt4pp)
   Co2+ [cytosol] + H+ [periplasm] + Potassium [periplasm] -> Co2+ [periplasm] + H+ [cytosol] + Potassium [cytosol]
   Genes: k141_12_155 or (k141_31_95 and k141_53_279)

198. Iron(II) transport out via antiport (periplasm) (FE2t4pp)
   Fe2+ [cytosol] + H+ [periplasm] + Potassium [periplasm] -> Fe2+ [periplasm] + H+ [cytosol] + Potassium [cytosol]
   Genes: k141_12_155 or (k141_31_95 and k141_53_279)

199. Iron (II) transport via ABC system (GTP) (periplasm) (FE2Gabcpp)
   Fe2+ [periplasm] + GTP [cytosol] + H2O [cytosol] -> Fe2+ [cytosol] + GDP [cytosol] + H+ [cytosol] + Phosphate [cytosol]
   Genes: k141_73_148

200. H+/K+ gastric/non-gastric P-ATPase and ABC ATPase (periplasm) (HKtpp), EC 3.6.3.10, 3.6.3.12
   ATP [cytosol] + H2O [cytosol] + Potassium [periplasm] -> ADP [cytosol] + H+ [periplasm] + Potassium [cytosol] + Phosphate [cytosol]
   Genes: k141_51_15 and k141_51_16 and k141_51_17

201. Nickel transport out via antiport (periplasm) (NI2t4pp)
   H+ [periplasm] + Potassium [periplasm] + Nickel [cytosol] -> H+ [cytosol] + Potassium [cytosol] + Nickel [periplasm]
   Genes: k141_12_155 or (k141_31_95 and k141_53_279)

202. Zinc transport out via antiport (periplasm) (ZN2t4pp)
   H+ [periplasm] + Potassium [periplasm] + Zinc [cytosol] -> H+ [cytosol] + Potassium [cytosol] + Zinc [periplasm]
   Genes: k141_12_155 or (k141_31_95 and k141_53_279)

203. D-carnitine transport via ABC system (periplasm) (CRNDabcpp)
   ATP [cytosol] + D-Carnitine [periplasm] + H2O [cytosol] -> ADP [cytosol] + D-Carnitine [cytosol] + H+ [cytosol] + Phosphate [cytosol]
   Genes: k141_36_85 and k141_36_86

204. L-carnitine/D-carnitine antiporter (periplasm) (CRNt8pp)
   D-Carnitine [cytosol] + L-Carnitine [periplasm] -> D-Carnitine [periplasm] + L-Carnitine [cytosol]

205. Chromate transport via ABC system (periplasm) (CRO4abcpp)
   ATP [cytosol] + Chromate [periplasm] + H2O [cytosol] -> ADP [cytosol] + Chromate [cytosol] + H+ [cytosol] + Phosphate [cytosol]
   Genes: k141_12_303 or k141_7_59

206. Chromate transport out via proton antiport (cytoplasm to periplasm) (CRO4t3pp)
   Chromate [cytosol] + H+ [periplasm] -> Chromate [periplasm] + H+ [cytosol]
   Genes: k141_1_329 and k141_73_10

207. L-cysteine export via ABC system (cytoplasm to periplasm) (CYSabc2pp), EC 3.6.3.21
   ATP [cytosol] + L-Cysteine [cytosol] + H2O [cytosol] -> ADP [cytosol] + L-Cysteine [periplasm] + H+ [cytosol] + Phosphate [cytosol]
   Genes: k141_42_9 or k141_53_61

208. L-cysteine uptake via ABC system (periplasm) (CYSabcpp), EC 3.6.3.21
   ATP [cytosol] + L-Cysteine [periplasm] + H2O [cytosol] -> ADP [cytosol] + L-Cysteine [cytosol] + H+ [cytosol] + Phosphate [cytosol]
   Genes: k141_59_69

209. D-arabinose transport via proton symport (periplasm) (DARBt2rpp)
   D Arabinose [periplasm] + H+ [periplasm] -> D Arabinose [cytosol] + H+ [cytosol]
   Genes: k141_13_99 or k141_63_111

210. D-arabinose transport via proton antiport (periplasm) (DARBt3ipp)
   D Arabinose [cytosol] + H+ [periplasm] -> D Arabinose [periplasm] + H+ [cytosol]
   Genes: k141_64_131

211. Glycine betaine transport via ABC system (periplasm) (GLYBabcpp)
   ATP [cytosol] + Glycine betaine [periplasm] + H2O [cytosol] -> ADP [cytosol] + Glycine betaine [cytosol] + H+ [cytosol] + Phosphate [cytosol]
   Genes: k141_36_85 or (k141_36_85 and k141_36_86) or (k141_36_85 and k141_36_86 and k141_36_87)

212. Glycine betaine transport via proton antiport (periplasm) (GLYBt3pp)
   Glycine betaine [cytosol] + H+ [periplasm] -> Glycine betaine [periplasm] + H+ [cytosol]

213. Glycine transport in via sodium symport (periplasm) (GLYt4pp)
   Glycine [periplasm] + Sodium [periplasm] -> Glycine [cytosol] + Sodium [cytosol]
   Genes: k141_19_67

214. Glycine transport via facillitated diffusion (GLYtpp)
   Glycine [cytosol] <-> Glycine [periplasm]
   Genes: k141_2_58

215. Guanosine transport in via proton symport (periplasm) (GSNt2pp)
   Guanosine [periplasm] + H+ [periplasm] -> Guanosine [cytosol] + H+ [cytosol]
   Genes: k141_48_7

216. Guanosine transport out via proton antiport (periplasm) (GSNt3pp)
   Guanosine [cytosol] + H+ [periplasm] -> Guanosine [periplasm] + H+ [cytosol]
   Genes: k141_55_89

217. Inosine transport in via proton symport (periplasm) (INSt2pp)
   H+ [periplasm] + Inosine [periplasm] -> H+ [cytosol] + Inosine [cytosol]
   Genes: k141_48_7

218. Inosine transport out via proton antiport (perisplasm) (INSt3pp)
   H+ [periplasm] + Inosine [cytosol] -> H+ [cytosol] + Inosine [periplasm]
   Genes: k141_55_89

219. Melibiose transport in via symport (periplasm) (MELIBt2pp)
   H+ [periplasm] + Melibiose [periplasm] -> H+ [cytosol] + Melibiose [cytosol]
   Genes: k141_1_132

220. Melibiose transport in via antiport (periplasm) (MELIBt3ipp)
   H+ [periplasm] + Melibiose [cytosol] -> H+ [cytosol] + Melibiose [periplasm]
   Genes: k141_64_131

221. Manganese transport in via permease (no H+) (MN2tipp)
   Manganese [cytosol] -> Manganese [periplasm]
   Genes: k141_29_113

222. Manganese (Mn+2) transport in via proton symport (periplasm) (MNt2pp)
   H+ [periplasm] + Manganese [periplasm] -> H+ [cytosol] + Manganese [cytosol]
   Genes: k141_53_239 or k141_64_275

223. Protoheme transport via ABC system  periplasm to cytosol (PHEME2abcpp)
   ATP [cytosol] + H2O [cytosol] + Protoheme [periplasm] -> ADP [cytosol] + H+ [cytosol] + Protoheme [cytosol] + Phosphate [cytosol]
   Genes: k141_63_311 and k141_69_318

224. Protoheme transport via ABC system (periplasm) (PHEMEabcpp), EC 3.6.3.41
   ATP [cytosol] + H2O [cytosol] + Protoheme [cytosol] -> ADP [cytosol] + H+ [cytosol] + Protoheme [periplasm] + Phosphate [cytosol]
   Genes: k141_73_82

225. Spermidine transport via ABC system (periplasm) (SPMDabcpp), EC 3.6.3.31
   ATP [cytosol] + H2O [cytosol] + Spermidine [periplasm] -> ADP [cytosol] + H+ [cytosol] + Phosphate [cytosol] + Spermidine [cytosol]
   Genes: k141_53_11 or (k141_53_11 and k141_53_12) or (k141_53_11 and k141_53_12 and k141_53_13)

226. Spermidine transport out via proton antiport (periplasm) (SPMDt3pp)
   H+ [periplasm] + Spermidine [cytosol] -> H+ [cytosol] + Spermidine [periplasm]